Transport, Inner Membrane in an organism or community that the file does not name
Subsystem of bin3.mdl (vicru93/Community-scale-metabolic-modelling-in-AD), a genome-scale metabolic model of an organism or community that the file does not name. It holds 11 reactions and 11 genes.
The model file names no subsystems; reactions are grouped by the subsystem or pathway that their identifiers have in BiGG, VMH, KEGG or MetaCyc, so a group may be only a fragment of its pathway.

1. nonpolar-amino-acid-transporting ATPase, EC 3.6.3.22
   H2O [cytosol] + ATP [cytosol] + L-Methionine [extracellular space] → ADP [cytosol] + Phosphate [cytosol] + L-Methionine [cytosol] + H+ [cytosol]
   Genes: bin3_IDBA_re-assembly_contigs.fa_assembly.RAST.CDS.1733

2. D-glucuronate transport via proton symport, reversible, EC 2.A.1.14.-
   H+ [extracellular space] + Glucuronate [extracellular space] ⇌ H+ [cytosol] + Glucuronate [cytosol]
   Genes: bin3_IDBA_re-assembly_contigs.fa_assembly.RAST.CDS.1553 and bin3_IDBA_re-assembly_contigs.fa_assembly.RAST.CDS.1553_mRNA and bin3_IDBA_re-assembly_contigs.fa_assembly.RAST.CDS.1332_mRNA and bin3_IDBA_re-assembly_contigs.fa_assembly.RAST.CDS.1332

3. D-galacturonate transport via proton symport, reversible, EC 2.A.1.14.-
   H+ [extracellular space] + D-Galacturonate [extracellular space] ⇌ H+ [cytosol] + D-Galacturonate [cytosol]
   Genes: bin3_IDBA_re-assembly_contigs.fa_assembly.RAST.CDS.1553 and bin3_IDBA_re-assembly_contigs.fa_assembly.RAST.CDS.1553_mRNA and bin3_IDBA_re-assembly_contigs.fa_assembly.RAST.CDS.1332_mRNA and bin3_IDBA_re-assembly_contigs.fa_assembly.RAST.CDS.1332

4. Maltose-ABC transport, EC 3.6.3.18, 3.6.3.19
   H2O [cytosol] + ATP [cytosol] + Maltose [extracellular space] → ADP [cytosol] + Phosphate [cytosol] + H+ [cytosol] + Maltose [cytosol]
   Genes: (bin3_IDBA_re-assembly_contigs.fa_assembly.RAST.CDS.1488 and bin3_IDBA_re-assembly_contigs.fa_assembly.RAST.CDS.1488_mRNA) or (bin3_IDBA_re-assembly_contigs.fa_assembly.RAST.CDS.430 and bin3_IDBA_re-assembly_contigs.fa_assembly.RAST.CDS.430_mRNA)

5. Glycine betaine transport via ABC system, EC 3.A.1.12.-
   H2O [cytosol] + ATP [cytosol] + BET [extracellular space] → ADP [cytosol] + Phosphate [cytosol] + H+ [cytosol] + BET [cytosol]
   Genes: bin3_IDBA_re-assembly_contigs.fa_assembly.RAST.CDS.1439

6. Adenosylcobalamin transport via ABC system (periplasm), EC 3.6.3.33
   H2O [cytosol] + ATP [cytosol] + Calomide [extracellular space] → ADP [cytosol] + Phosphate [cytosol] + H+ [cytosol] + Calomide [cytosol]
   Genes: bin3_IDBA_re-assembly_contigs.fa_assembly.RAST.CDS.678

7. hydrogen transport via diffusion (extracellular to periplasm)
   H2 [cytosol] ⇌ H2 [extracellular space]

8. L-tryptophan transport in via proton symport, EC 2.A.3.1.-
   L-Tryptophan [extracellular space] + H+ [extracellular space] → L-Tryptophan [cytosol] + H+ [cytosol]

9. manganese transport in via proton symport, EC 2.A.55.-.-
   Mn2+ [extracellular space] + H+ [extracellular space] → Mn2+ [cytosol] + H+ [cytosol]

10. D-glucose transport via PEP:Pyr PTS
   D-Glucose [extracellular space] + Phosphoenolpyruvate [cytosol] → Pyruvate [cytosol] + D-glucose-6-phosphate [cytosol]

11. monosaccharide-transporting ATPase, EC 3.6.3.17
   H2O [cytosol] + ATP [cytosol] + D-Ribose [extracellular space] → ADP [cytosol] + Phosphate [cytosol] + H+ [cytosol] + D-Ribose [cytosol]

Genes: bin3_IDBA_re-assembly_contigs.fa_assembly.RAST.CDS.1733, bin3_IDBA_re-assembly_contigs.fa_assembly.RAST.CDS.1553, bin3_IDBA_re-assembly_contigs.fa_assembly.RAST.CDS.1553_mRNA, bin3_IDBA_re-assembly_contigs.fa_assembly.RAST.CDS.1332_mRNA, bin3_IDBA_re-assembly_contigs.fa_assembly.RAST.CDS.1332, bin3_IDBA_re-assembly_contigs.fa_assembly.RAST.CDS.1488, bin3_IDBA_re-assembly_contigs.fa_assembly.RAST.CDS.1488_mRNA, bin3_IDBA_re-assembly_contigs.fa_assembly.RAST.CDS.430, bin3_IDBA_re-assembly_contigs.fa_assembly.RAST.CDS.430_mRNA, bin3_IDBA_re-assembly_contigs.fa_assembly.RAST.CDS.1439, bin3_IDBA_re-assembly_contigs.fa_assembly.RAST.CDS.678